One subsystem of allOutput (diCenzo-GC/S_meliloti_pSymA_swapping), a genome-scale metabolic model of an organism or community that the file does not name: 3 reactions and 3 genes.
The model file names no subsystems; reactions are grouped by the subsystem or pathway that their identifiers have in BiGG, VMH, KEGG or MetaCyc, so a group may be only a fragment of its pathway.

- 3 NADP + 3 H2O + H2S ⇌ 3 NADPH + 4 H+ + Sulfite in the cytosol. hydrogen-sulfide:NADP+ oxidoreductase (EC 1.8.1.2, 1.8.2.2), encoded by Annotated_BL225C.CDS.8243 and unknown gene.
- H2O + Sulfite + O2 ⇌ H+ + H2O2 + Sulfate in the cytosol. Sulfite:oxygen oxidoreductase (EC 1.8.3.1), encoded by Annotated_BL225C.CDS.9794.
- trdrd + 3-phosphoadenylylsulfate → Sulfite + trdox + Adenosine 3-5-bisphosphate in the cytosol. adenosine 3',5'-bisphosphate,sulfite:oxidized-thioredoxin oxidoreductase (EC 1.8.4.8), encoded by Annotated_BL225C.CDS.7701 and Annotated_BL225C.CDS.7701.

Subsystem: Sulfur metabolism